Pathway: Nucleotide excision repair - Acinetobacter sp. NyZ410
KEGG pathway acny03420
Organism: Acinetobacter sp. NyZ410 (Prokaryotes > Bacteria > other Gammaproteobacteria > Acinetobacter)
Projected from a reference pathway through KEGG orthologs, so not all of it need apply to this organism.
Only part of this genome's gene assignments is listed here.
Class: Genetic Information Processing > Replication and repair

[Genes]
ligA (MTO68_19665): DNA ligase (NAD+) [K01972; EC 6.5.1.2]
polA (MTO68_03690): DNA polymerase I [K02335; EC 2.7.7.7]
uvrB (MTO68_09180): excinuclease ABC subunit B [K03702]
